AGORA2 Streptococcus agalactiae GB00663: Methionine and cysteine metabolism
Organism: Streptococcus agalactiae GB00663
24 reactions and 30 genes.

1. homoserine O-trans-acetylase (HSERTA), EC 2.3.1.31
   Acetyl-CoA + L-homoserine ⇌ O-Acetyl-L-homoserine + Coenzyme A  (cytosol)
   MetaNetX MNXR3046

2. O-Acetyl-L-homoserine acetate-lyase (AHSERL3), EC 2.5.1.49
   O-Acetyl-L-homoserine + Reduced thioredoxin + thiosulfate(2-) ⇌ Acetate + proton + L-homocysteine + Sulfite + Oxidized thioredoxin  (cytosol)
   MetaNetX MNXR93985

3. cysteine synthase (Thiosulfate) (CYSS3r), EC 2.5.1.47
   O-Acetyl-L-serine + Reduced thioredoxin + thiosulfate(2-) ⇌ Acetate + L-cysteine + proton + Sulfite + Oxidized thioredoxin  (cytosol)
   Genes: SAG0338_RS118110
   MetaNetX MNXR82091

4. Cysteine Desulfhydrase (CYSDS), EC 4.4.1.1
   L-cysteine + Water → Hydrogen sulfide + Ammonium + Pyruvate  (cytosol)
   Genes: SAG0338_RS121050 or WP_000568323.1
   MetaNetX MNXR82085

5. cysteine synthase (CYSS), EC 2.5.1.47
   O-Acetyl-L-serine + Hydrogen sulfide → Acetate + L-cysteine + proton  (cytosol)
   Genes: 1154929.3.699_5.peg
   MetaNetX MNXR30965

6. 3-sulfolactate bisulfite-lyase (SLBSL)
   3-Sulfolactate ⇌ proton + Pyruvate + Sulfite  (cytosol)
   Genes: gloA [WP_001116199.1] or SAG0338_RS112080

7. 3-Mercaptopyruvate:Cyanide Sulfurtransferase (HMR_6515), EC 2.8.1.2
   3-mercaptopyruvate + Sulfite → Pyruvate + thiosulfate(2-)  (cytosol)
   Genes: WP_000009961.1 or SAG0338_RS114830
   Rhea 21743; KEGG R03105

8. L-methionine-S-oxide reductase, reversible (METSOXR1r), EC 1.8.4.13, 1.8.4.14
   L-Methionine Sulfoxide + Reduced thioredoxin ⇌ Water + L-methionine + Oxidized thioredoxin  (cytosol)
   Genes: SAG0338_RS112210
   MetaNetX MNXR83306

9. Methionine Adenosyltransferase (METAT), EC 2.5.1.6
   ATP + Water + L-methionine → S-Adenosyl-L-methionine + hydrogenphosphate + Diphosphate  (cytosol)
   Genes: SAG0338_RS113670
   Rhea 21083; KEGG R00177; MetaNetX MNXR101407

10. Methyltransferase (5MTHCYST), EC 2.1.1.-
   5 Methyltetrahydropteroyltri L glutamate + S-Adenosyl-L-homocysteine + proton ⇌ S-Adenosyl-L-methionine + Tetrahydropteroyltri L glutamate  (cytosol)
   Genes: WP_000241563.1 or SAG0338_RS116810
   MetaNetX MNXR29256

11. S-adenosyl-L-methionine:S-adenosyl-L-methionine 3-amino-3-carboxypropyltransferase (AMTH3A3CPT)
   3 S-Adenosyl-L-methionine ⇌ 3 5-Methylthioadenosine + 4 proton + Nicotianamine  (cytosol)
   Genes: SAG0338_RS118110

12. homocysteine S-methyltransferase (HCYSMT), EC 2.1.1.10
   S-Adenosyl-L-methionine + L-homocysteine → S-Adenosyl-L-homocysteine + proton + L-methionine  (cytosol)
   Genes: 1154929.3.2121.peg
   MetaNetX MNXR2929

13. Adenosylhomocysteinase (AHC), EC 3.3.1.1
   S-Adenosyl-L-homocysteine + Water ⇌ Adenosine + L-homocysteine  (cytosol)
   Genes: WP_000128173.1 or SAG0338_RS116085 or WP_000158740.1
   MetaNetX MNXR578

14. Cystathionine Beta-Synthase (CYSTS), EC 4.2.1.22
   L-homocysteine + L-serine → L-cystathionine + Water  (cytosol)
   Genes: 1154929.3.699_5.peg
   Rhea 10115; KEGG R01290; MetaNetX MNXR97019

15. cystathionine b-lyase (CYSTL), EC 4.4.1.8
   L-cystathionine + Water → L-homocysteine + Ammonium + Pyruvate  (cytosol)
   Genes: 1154929.3.98_18.peg
   MetaNetX MNXR93712

16. Homocysteine Methyltransferase (HCYSMT2), EC 2.1.1.10
   L-homocysteine + S-Methyl-L-methionine → proton + 2 L-methionine  (cytosol)
   Genes: WP_000532340.1 or SAG0338_RS111250
   MetaNetX MNXR2930

17. 5-MethyltetrahydrofolateL-homocysteine S-methyltransferase (METSr), EC 2.1.1.13
   5-Methyltetrahydrofolate + L-homocysteine ⇌ proton + L-methionine + 5,6,7,8-Tetrahydrofolate  (cytosol)
   MetaNetX MNXR3495

18. 5 methyltetrahydropteroyltriglutamate homocysteine S methyltransferase (MTHPTGHM), EC 2.1.1.14
   5 Methyltetrahydropteroyltri L glutamate + L-homocysteine → L-methionine + Tetrahydropteroyltri L glutamate  (cytosol)
   Genes: 1154929.3.968_18.peg
   MetaNetX MNXR7613

19. S-adenosylhomocysteine nucleosidase reversible (AHCYSNS_r), EC 3.2.2.9
   S-Adenosyl-L-homocysteine + Water ⇌ Adenine + S-Ribosyl-L-homocysteine  (cytosol)
   Genes: SAG0338_RS119290 and SAG0338_RS119290
   MetaNetX MNXR579

20. S-ribosylhomocysteine cleavage enzyme (RHCCE), EC 4.4.1.21
   S-Ribosyl-L-homocysteine → 4,5-dihydroxy-2,3-pentanedione + L-homocysteine  (cytosol)
   Genes: WP_000159885.1 or SAG0338_RS118250
   MetaNetX MNXR4623

21. 3-Mercaptolactate:NAD+ Oxidoreductase (MCLOR), EC 1.1.1.27
   3-Mercaptolactate + Nicotinamide adenine dinucleotide ⇌ proton + 3-mercaptopyruvate + Nicotinamide adenine dinucleotide - reduced  (cytosol)
   Genes: SAG0338_RS118910 or WP_000197060.1 or QOR44_RS04470 [WP_000127487.1] or SAG0338_RS113190
   MetaNetX MNXR69411

22. 3-Mercaptopyruvate Sulfurtransferase (MCPST), EC 2.8.1.2
   hydrogen cyanide + 3-mercaptopyruvate → proton + Pyruvate + thiocyanate  (cytosol)
   Genes: WP_000009961.1 or SAG0338_RS114830
   KEGG R03106; MetaNetX MNXR101422

23. Serine acetyltransferase (EC 2.3.1.30) (SERATi)
   Acetyl-CoA + L-serine → O-Acetyl-L-serine + Coenzyme A  (cytosol)
   Genes: 1154929.3.577_1.peg
   MetaNetX MNXR4808

24. L-Serine Ammonia-Lyase Ec:4.3.1.17 (r0060)
   L-serine → Ammonium + Pyruvate  (cytosol)
   Genes: SAG0338_RS112565 and SAG0338_RS112560
   MetaNetX MNXR84190